One subsystem of iCW773 (harounbensaadi/GSM-Corynebacterium-glutamicum), a genome-scale metabolic model of Corynebacterium glutamicum ATCC 13032: 163 reactions and 82 genes.
The model file names no subsystems; reactions are grouped by the subsystem or pathway that their identifiers have in BiGG, VMH, KEGG or MetaCyc, so a group may be only a fragment of its pathway.

reaction | equation | compartment | EC | gene rule | PMID
4-aminobutyrate transport in via proton symport | 4-Aminobutanoate [extracellular space] + H+ [extracellular space] → 4-Aminobutanoate [cytosol] + H+ [cytosol] | several | - | cg1165 | -
acetaldehyde reversible transport | Acetaldehyde [cytosol] → Acetaldehyde [extracellular space] | several | - | - | -
N-AcetyL_D_glucosamine transport via PEP:Pyr PTS | N-AcetyL D glucosamine [extracellular space] + Phosphoenolpyruvate [cytosol] → N-AcetyL_D_glucosamine 6-phosphate [cytosol] + Pyruvate [cytosol] | several | - | cg3365 | - Closed in the default model.
pyruvate reversible transport via proton symport | H+ [cytosol] + Pyruvate [cytosol] → H+ [extracellular space] + Pyruvate [extracellular space] | several | - | - | -
N-acetyL_D_mannosamine transport via PTS | N-AcetyL D mannosamine [extracellular space] + Phosphoenolpyruvate [cytosol] → N-AcetyL_D_mannosamine 6-phosphate [cytosol] + Pyruvate [cytosol] | several | - | cg2117 or cg2121 | - Closed in the default model.
N-acetylmuramate transport via PEP:Pyr PTS | N-Acetylmuramate [extracellular space] + Phosphoenolpyruvate [cytosol] → N-acetylmuramate 6-phosphate [cytosol] + Pyruvate [cytosol] | several | - | cg2117 or cg2121 | - Closed in the default model.
acetate reversible transport via proton symport | Acetate [cytosol] + H+ [cytosol] → Acetate [extracellular space] + H+ [extracellular space] | several | - | cg0953 | -
adenine transport via proton symport (reversible) | Adenine [cytosol] + H+ [cytosol] → Adenine [extracellular space] + H+ [extracellular space] | several | - | - | -
Adenosylcobalamin transport via ABC system | Adenosylcobalamin [extracellular space] + ATP [cytosol] + H2O [cytosol] → Adenosylcobalamin [cytosol] + ADP [cytosol] + H+ [cytosol] + Phosphate [cytosol] | several | - | cg0590 or cg0591 or cg0768 or cg0769 or cg0770 | - Closed in the default model.
2-oxoglutarate reversible transport via symport | 2-Oxoglutarate [cytosol] + H+ [cytosol] → 2-Oxoglutarate [extracellular space] + H+ [extracellular space] | several | - | - | -
L_alanine transport via ABC system | L_Alanine [extracellular space] + ATP [cytosol] + H2O [cytosol] → ADP [cytosol] + L_Alanine [cytosol] + H+ [cytosol] + Phosphate [cytosol] | several | - | cg0555 or cg0254 or cg1065 or cg3412 or cg3413 | -
D_alanyL_D_alanine (DalaDala) transport via ABC system | D AlanyL D alanine [extracellular space] + ATP [cytosol] + H2O [cytosol] → ADP [cytosol] + D AlanyL D alanine [cytosol] + H+ [cytosol] + Phosphate [cytosol] | several | - | - | -
arbutin transport via PEP:Pyr PTS | Arbutin [extracellular space] + Phosphoenolpyruvate [cytosol] → Arbutin 6-phosphate [cytosol] + Pyruvate [cytosol] | several | - | cg2715 | - Closed in the default model.
L_ascorbate transport via PEP:Pyr PTS | L_Ascorbate [extracellular space] + Phosphoenolpyruvate [cytosol] → L_ascorbate-6-phosphate [cytosol] + Pyruvate [cytosol] | several | - | cg2715 | - Closed in the default model.
L_aspartate transport via ABC system | L_Aspartate [extracellular space] + ATP [cytosol] + H2O [cytosol] → ADP [cytosol] + L_Aspartate [cytosol] + H+ [cytosol] + Phosphate [cytosol] | several | 3.6.3.21 | - | - Closed in the default model.
L_aspartate transport in via proton symport | L_Aspartate [extracellular space] + H+ [extracellular space] → L_Aspartate [cytosol] + H+ [cytosol] | several | - | - | - Closed in the default model.
beta-alanine transport in via proton symport | beta-Alanine [extracellular space] + H+ [extracellular space] → beta-Alanine [cytosol] + H+ [cytosol] | several | - | - | -
L_Cysteinylglycine (Cys-Gly) transport via ABC system | ATP [cytosol] + Cys-Gly [extracellular space] + H2O [cytosol] → ADP [cytosol] + Cys-Gly [cytosol] + H+ [cytosol] + Phosphate [cytosol] | several | - | - | -
chitobiose transport via PEP:Pyr PTS | N,N'_Diacetylchitobiose [extracellular space] + Phosphoenolpyruvate [cytosol] → diacetylchitobiose-6-phosphate [cytosol] + Pyruvate [cytosol] | several | - | cg2117 | - Closed in the default model.
cytidine transport in via proton symport | Cytidine [extracellular space] + H+ [extracellular space] → Cytidine [cytosol] + H+ [cytosol] | several | - | - | -
D_alanine transport in via proton symport | D_Alanine [extracellular space] + H+ [extracellular space] → D_Alanine [cytosol] + H+ [cytosol] | several | - | cg0555 | -
M_Diaminopimelic acid ABC transport | meso-2,6_Diaminoheptanedioate [extracellular space] + ATP [cytosol] + H2O [cytosol] → meso-2,6_Diaminoheptanedioate [cytosol] + ADP [cytosol] + H+ [cytosol] + Phosphate [cytosol] | several | - | - | -
Dihydroxyacetone transport via facilitated diffusion | Dihydroxyacetone [extracellular space] → Dihydroxyacetone [cytosol] | several | - | - | - Closed in the default model.
D_lactate transport via proton symport | H+ [cytosol] + D_Lactate [cytosol] → H+ [extracellular space] + D_Lactate [extracellular space] | several | - | - | -
D_serine transport in via proton symport | H+ [extracellular space] + D_Serine [extracellular space] → H+ [cytosol] + D_Serine [cytosol] | several | - | cg0555 | - Closed in the default model.
deoxyuridine transport in via proton symport | Deoxyuridine [extracellular space] + H+ [extracellular space] → Deoxyuridine [cytosol] + H+ [cytosol] | several | - | - | -
ethanol reversible transport via diffusion | Ethanol [cytosol] → Ethanol [extracellular space] | several | - | - | -
Fructose-6-phosphate transport via phosphate antiport | D_Fructose 6-phosphate [extracellular space] + 2 Phosphate [cytosol] → D_Fructose 6-phosphate [cytosol] + 2 Phosphate [extracellular space] | several | - | - | -
Fructose transport via PEP:Pyr PTS (f6p generating) | D_Fructose [extracellular space] + Phosphoenolpyruvate [cytosol] → D_Fructose 6-phosphate [cytosol] + Pyruvate [cytosol] | several | - | cg2117 | -
D_fructuronate transport via proton symport, reversible | D_Fructuronate [extracellular space] + H+ [extracellular space] → D_Fructuronate [cytosol] + H+ [cytosol] | several | - | cg3216 | - Closed in the default model.
Fumarate transport via proton symport (2 H) | Fumarate [extracellular space] + 2 H+ [extracellular space] → Fumarate [cytosol] + 2 H+ [cytosol] | several | - | cg2870 | -
Fumarate transport via proton symport (3 H) | Fumarate [extracellular space] + 3 H+ [extracellular space] → Fumarate [cytosol] + 3 H+ [cytosol] | several | - | - | -
sn-glyceroL_3-phosphocholine transport via ABC system | ATP [cytosol] + sn-Glycero-3-phosphocholine [extracellular space] + H2O [cytosol] → ADP [cytosol] + sn-Glycero-3-phosphocholine [cytosol] + H+ [cytosol] + Phosphate [cytosol] | several | - | cg1568 and cg1569 and cg1570 and cg1571 | - Closed in the default model.
sn-glyceroL_3-phosphoethanolamine transport via ABC system | ATP [cytosol] + sn-Glycero-3-phosphoethanolamine [extracellular space] + H2O [cytosol] → ADP [cytosol] + sn-Glycero-3-phosphoethanolamine [cytosol] + H+ [cytosol] + Phosphate [cytosol] | several | - | cg1568 and cg1569 and cg1570 and cg1571 | -
sn-glyceroL_3-phosphoglycerol transport via ABC system | ATP [cytosol] + Glycerophosphoglycerol [extracellular space] + H2O [cytosol] → ADP [cytosol] + Glycerophosphoglycerol [cytosol] + H+ [cytosol] + Phosphate [cytosol] | several | - | cg1568 and cg1569 and cg1570 and cg1571 | -
sn-glyceroL_3-phosphoethanolamine transport via ABC system | ATP [cytosol] + sn-Glycero-3-phospho-1-inositol [extracellular space] + H2O [cytosol] → ADP [cytosol] + sn-Glycero-3-phospho-1-inositol [cytosol] + H+ [cytosol] + Phosphate [cytosol] | several | - | cg1568 and cg1569 and cg1570 and cg1571 | -
sn-glyceroL_3-phosphoserine transport via ABC system | ATP [cytosol] + Glycerophosphoserine [extracellular space] + H2O [cytosol] → ADP [cytosol] + Glycerophosphoserine [cytosol] + H+ [cytosol] + Phosphate [cytosol] | several | - | cg1568 and cg1569 and cg1570 and cg1571 | -
Glucose-6-phosphate transport via phosphate antiport | D_Glucose 6-phosphate [extracellular space] + 2 Phosphate [cytosol] → D_Glucose 6-phosphate [cytosol] + 2 Phosphate [extracellular space] | several | - | - | -
Galactitol transport via PEP:Pyr PTS | Galactitol [extracellular space] + Phosphoenolpyruvate [cytosol] → Galactitol 1-phosphate [cytosol] + Pyruvate [cytosol] | several | - | cg2117 | - Closed in the default model.
D_Glucosamine 6-phosphate transport via phosphate antiport | D_Glucosamine 6-phosphate [extracellular space] + 2 Phosphate [cytosol] → D_Glucosamine 6-phosphate [cytosol] + 2 Phosphate [extracellular space] | several | - | - | -
D_glucosamine transport via PEP:Pyr PTS | D_Glucosamine [extracellular space] + Phosphoenolpyruvate [cytosol] → D_Glucosamine 6-phosphate [cytosol] + Pyruvate [cytosol] | several | - | cg2117 | - Closed in the default model.
D_glucose transport via ABC system | ATP [cytosol] + D_Glucose [extracellular space] + H2O [cytosol] → ADP [cytosol] + D_Glucose [cytosol] + H+ [cytosol] + Phosphate [cytosol] | several | 3.6.3.17 | cg0045 or cg0046 or cg2120 | -
D_gluconate transport via proton symport, reversible | D_Gluconate [extracellular space] + H+ [extracellular space] → D_Gluconate [cytosol] + H+ [cytosol] | several | - | - | - Closed in the default model.
D_glucose transport via PEP:Pyr PTS | D_Glucose [extracellular space] + Phosphoenolpyruvate [cytosol] → D_Glucose 6-phosphate [cytosol] + Pyruvate [cytosol] | several | - | cg3365 | -
D_glucuronate transport via proton symport, reversible | D_Glucuronate [extracellular space] + H+ [extracellular space] → D_Glucuronate [cytosol] + H+ [cytosol] | several | - | - | - Closed in the default model.
L_glutamine transport via ABC system | ATP [cytosol] + L_Glutamine [extracellular space] + H2O [cytosol] → ADP [cytosol] + L_Glutamine [cytosol] + H+ [cytosol] + Phosphate [cytosol] | several | 3.6.3.21 | - | -
L_glutamate transport via ABC system | ATP [cytosol] + L_Glutamate [extracellular space] + H2O [cytosol] → ADP [cytosol] + L_Glutamate [cytosol] + H+ [cytosol] + Phosphate [cytosol] | several | 3.6.3.21 | cg2136 or cg2137 or cg2138 or cg2139 | -
Na+/glutamate symport | L_Glutamate [extracellular space] + Sodium [extracellular space] → L_Glutamate [cytosol] + Sodium [cytosol] | several | - | - | -
Glyceraldehyde facilitated diffusion | D_Glyceraldehyde [cytosol] → D_Glyceraldehyde [extracellular space] | several | - | - | -
Glycine betaine transport via ABC system | ATP [cytosol] + Glycine betaine [extracellular space] + H2O [cytosol] → ADP [cytosol] + Glycine betaine [cytosol] + H+ [cytosol] + Phosphate [cytosol] | several | - | cg1016 or cg2539 | - Closed in the default model.
Glycine betaine transport via proton symport | Glycine betaine [extracellular space] + H+ [extracellular space] → Glycine betaine [cytosol] + H+ [cytosol] | several | - | cg0555 or cg0254 or cg1065 or cg3412 or cg3413 | - Closed in the default model.
sn-Glycerol 2-phosphate transport via ABC system | ATP [cytosol] + Glycerol 2-phosphate [extracellular space] + H2O [cytosol] → ADP [cytosol] + Glycerol 2-phosphate [cytosol] + H+ [cytosol] + Phosphate [cytosol] | several | - | cg1568 and cg1569 and cg1570 and cg1571 | - Closed in the default model.
sn-Glycerol 3-phosphate transport via ABC system | ATP [cytosol] + Glycerol 3-phosphate [extracellular space] + H2O [cytosol] → ADP [cytosol] + Glycerol 3-phosphate [cytosol] + H+ [cytosol] + Phosphate [cytosol] | several | 3.6.3.20 | cg1568 and cg1569 and cg1570 and cg1571 | -
GlyceroL_3-phosphate : phosphate antiporter | Glycerol 3-phosphate [extracellular space] + Phosphate [cytosol] → Glycerol 3-phosphate [cytosol] + Phosphate [extracellular space] | several | - | - | -
D_glycerate transport via proton symport, reversible | (R)-Glycerate [extracellular space] + H+ [extracellular space] → (R)-Glycerate [cytosol] + H+ [cytosol] | several | - | - | - Closed in the default model.
glycerol transport via channel | Glycerol [cytosol] → Glycerol [extracellular space] | several | - | - | -
guanosine transport in via proton symport | Guanosine [extracellular space] + H+ [extracellular space] → Guanosine [cytosol] + H+ [cytosol] | several | - | - | -
H2O transport via diffusion | H2O [cytosol] → H2O [extracellular space] | several | - | - | -
h2s transport | Hydrogen sulfide [cytosol] → Hydrogen sulfide [extracellular space] | several | - | - | -
hydrogen transport diffusion | H2 [extracellular space] → H2 [cytosol] | several | - | - | - Closed in the default model.
L_homoserineserine efflux via proton symport | H+ [extracellular space] + L_Homoserine [cytosol] → H+ [cytosol] + L_Homoserine [extracellular space] | several | - | - | -
Hypoxanthine transport | Hypoxanthine [cytosol] → Hypoxanthine [extracellular space] | several | - | - | -
inosine transport in via proton symport | H+ [extracellular space] + Inosine [extracellular space] → H+ [cytosol] + Inosine [cytosol] | several | - | - | -
L_lactate reversible transport via proton symport | H+ [cytosol] + L_Lactate [cytosol] → H+ [extracellular space] + L_Lactate [extracellular space] | several | - | - | -
L_malate transport out via proton antiport | H+ [extracellular space] + L_Malate [cytosol] → H+ [cytosol] + L_Malate [extracellular space] | several | - | - | -
maltose transport via ABC system | ATP [cytosol] + H2O [cytosol] + Maltose [extracellular space] → ADP [cytosol] + H+ [cytosol] + Maltose [cytosol] + Phosphate [cytosol] | several | 3.6.3.19 | cg2705 | - Closed in the default model.
maltose transport via PEP:Pyr PTS | Maltose [extracellular space] + Phosphoenolpyruvate [cytosol] → Maltose 6'-phosphate [cytosol] + Pyruvate [cytosol] | several | - | cg2117 | - Closed in the default model.
Mannose-6-phosphate transport via phosphate antiport | D_Mannose 6-phosphate [extracellular space] + 2 Phosphate [cytosol] → D_Mannose 6-phosphate [cytosol] + 2 Phosphate [extracellular space] | several | - | - | - Closed in the default model.
D_mannose transport via PEP:Pyr PTS | D_Mannose [extracellular space] + Phosphoenolpyruvate [cytosol] → D_Mannose 6-phosphate [cytosol] + Pyruvate [cytosol] | several | - | cg3365 or cg1537 | - Closed in the default model.
L_methionine transport via ABC system | ATP [cytosol] + H2O [cytosol] + L_Methionine [extracellular space] → ADP [cytosol] + H+ [cytosol] + L_Methionine [cytosol] + Phosphate [cytosol] | several | - | cg0735 or cg0736 or cg0737 | -
mannitol transport via PEP:Pyr PTS | D_Mannitol [extracellular space] + Phosphoenolpyruvate [cytosol] → D_Mannitol 1-phosphate [cytosol] + Pyruvate [cytosol] | several | - | cg3365 | - Closed in the default model.
manganese (Mn+2) transport in via proton symport | H+ [extracellular space] + Mn2+ [extracellular space] → H+ [cytosol] + Mn2+ [cytosol] | several | - | cg1660 or cg2913 | -
Nicotinic acid uptake | Nicotinate [extracellular space] → Nicotinate [cytosol] | several | - | - | - Closed in the default model.
NMN transport via NMN glycohydrolase | H2O [cytosol] + NMN [extracellular space] → H+ [cytosol] + Nicotinamide [cytosol] + alpha_D_Ribose 5-phosphate [cytosol] | several | 3.2.2.14 | - | - Closed in the default model.
Orotate transport via proton symport (2 H) | 2 H+ [extracellular space] + Orotate [extracellular space] → 2 H+ [cytosol] + Orotate [cytosol] | several | - | - | - Closed in the default model.
phosphatidate transport via ABC system (n-C12:0) | ATP [cytosol] + H2O [cytosol] + 1,2_DidodecanoyL_sn-glycerol 3-phosphate [cytosol] → ADP [cytosol] + H+ [cytosol] + 1,2_DidodecanoyL_sn-glycerol 3-phosphate [extracellular space] + Phosphate [cytosol] | several | - | cg1377 or cg1379 or cg1380 or cg1649 or cg1650 or cg1651 | - Closed in the default model.
phosphatidate transport via ABC system (n-C14:0) | ATP [cytosol] + H2O [cytosol] + 1,2_DitetradecanoyL_sn-glycerol 3-phosphate [cytosol] → ADP [cytosol] + H+ [cytosol] + 1,2_DitetradecanoyL_sn-glycerol 3-phosphate [extracellular space] + Phosphate [cytosol] | several | - | cg1377 or cg1379 or cg1380 or cg1649 or cg1650 or cg1651 | - Closed in the default model.
phosphatidate transport via ABC system (n-C14:1) | ATP [cytosol] + H2O [cytosol] + 1,2_Ditetradec-7-enoyL_sn-glycerol 3-phosphate [cytosol] → ADP [cytosol] + H+ [cytosol] + 1,2_Ditetradec-7-enoyL_sn-glycerol 3-phosphate [extracellular space] + Phosphate [cytosol] | several | - | cg1377 or cg1379 or cg1380 or cg1649 or cg1650 or cg1651 | - Closed in the default model.
phosphatidate transport via ABC system (n-C16:0) | ATP [cytosol] + H2O [cytosol] + 1,2_DihexadecanoyL_sn-glycerol 3-phosphate [cytosol] → ADP [cytosol] + H+ [cytosol] + 1,2_DihexadecanoyL_sn-glycerol 3-phosphate [extracellular space] + Phosphate [cytosol] | several | - | cg1377 or cg1379 or cg1380 or cg1649 or cg1650 or cg1651 | - Closed in the default model.
phosphatidate transport via ABC system (n-C16:1) | ATP [cytosol] + H2O [cytosol] + 1,2_Dihexadec-9-enoyL_sn-glycerol 3-phosphate [cytosol] → ADP [cytosol] + H+ [cytosol] + 1,2_Dihexadec-9-enoyL_sn-glycerol 3-phosphate [extracellular space] + Phosphate [cytosol] | several | - | cg1377 or cg1379 or cg1380 or cg1649 or cg1650 or cg1651 | - Closed in the default model.
phosphatidate transport via ABC system (n-C18:0) | ATP [cytosol] + H2O [cytosol] + 1,2_DioctadecanoyL_sn-glycerol 3-phosphate [cytosol] → ADP [cytosol] + H+ [cytosol] + 1,2_DioctadecanoyL_sn-glycerol 3-phosphate [extracellular space] + Phosphate [cytosol] | several | - | cg1377 or cg1379 or cg1380 or cg1649 or cg1650 or cg1651 | - Closed in the default model.
phosphatidate transport via ABC system (n-C18:1) | ATP [cytosol] + H2O [cytosol] + 1,2_Dioctadec-11-enoyL_sn-glycerol 3-phosphate [cytosol] → ADP [cytosol] + H+ [cytosol] + 1,2_Dioctadec-11-enoyL_sn-glycerol 3-phosphate [extracellular space] + Phosphate [cytosol] | several | - | cg1377 or cg1379 or cg1380 or cg1649 or cg1650 or cg1651 | - Closed in the default model.
phosphatidylglycerophosphate transport via ABC system (n-C12:0) | ATP [cytosol] + H2O [cytosol] + Phosphatidylglycerophosphate (didodecanoyl, n-C12:0) [cytosol] → ADP [cytosol] + H+ [cytosol] + Phosphatidylglycerophosphate (didodecanoyl, n-C12:0) [extracellular space] + Phosphate [cytosol] | several | - | cg1377 or cg1379 or cg1380 or cg1649 or cg1650 or cg1651 | - Closed in the default model.
phosphatidylglycerophosphate transport via ABC system (n-C14:0) | ATP [cytosol] + H2O [cytosol] + Phosphatidylglycerophosphate (ditetradecanoyl, n-C14:0) [cytosol] → ADP [cytosol] + H+ [cytosol] + Phosphatidylglycerophosphate (ditetradecanoyl, n-C14:0) [extracellular space] + Phosphate [cytosol] | several | - | cg1377 or cg1379 or cg1380 or cg1649 or cg1650 or cg1651 | - Closed in the default model.
phosphatidylglycerophosphate transport via ABC system (n-C14:1) | ATP [cytosol] + H2O [cytosol] + Phosphatidylglycerophosphate (ditetradec-7-enoyl, n-C14:1) [cytosol] → ADP [cytosol] + H+ [cytosol] + Phosphatidylglycerophosphate (ditetradec-7-enoyl, n-C14:1) [extracellular space] + Phosphate [cytosol] | several | - | cg1377 or cg1379 or cg1380 or cg1649 or cg1650 or cg1651 | - Closed in the default model.
phosphatidylglycerophosphate transport via ABC system (n-C16:0) | ATP [cytosol] + H2O [cytosol] + Phosphatidylglycerophosphate (dihexadecanoyl, n-C16:0) [cytosol] → ADP [cytosol] + H+ [cytosol] + Phosphatidylglycerophosphate (dihexadecanoyl, n-C16:0) [extracellular space] + Phosphate [cytosol] | several | - | cg1377 or cg1379 or cg1380 or cg1649 or cg1650 or cg1651 | - Closed in the default model.
phosphatidylglycerophosphate transport via ABC system (n-C16:1) | ATP [cytosol] + H2O [cytosol] + Phosphatidylglycerophosphate (dihexadec-9-enoyl, n-C16:1) [cytosol] → ADP [cytosol] + H+ [cytosol] + Phosphatidylglycerophosphate (dihexadec-9-enoyl, n-C16:1) [extracellular space] + Phosphate [cytosol] | several | - | cg1377 or cg1379 or cg1380 or cg1649 or cg1650 or cg1651 | - Closed in the default model.
phosphatidylglycerophosphate transport via ABC system (n-C18:0) | ATP [cytosol] + H2O [cytosol] + Phosphatidylglycerophosphate (dioctadecanoyl, n-C18:0) [cytosol] → ADP [cytosol] + H+ [cytosol] + Phosphatidylglycerophosphate (dioctadecanoyl, n-C18:0) [extracellular space] + Phosphate [cytosol] | several | - | cg1377 or cg1379 or cg1380 or cg1649 or cg1650 or cg1651 | - Closed in the default model.
phosphatidylglycerophosphate transport via ABC system (n-C18:1) | ATP [cytosol] + H2O [cytosol] + Phosphatidylglycerophosphate (dioctadec-11-enoyl, n-C18:1) [cytosol] → ADP [cytosol] + H+ [cytosol] + Phosphatidylglycerophosphate (dioctadec-11-enoyl, n-C18:1) [extracellular space] + Phosphate [cytosol] | several | - | cg1377 or cg1379 or cg1380 or cg1649 or cg1650 or cg1651 | - Closed in the default model.
protoheme transport via ABC system | ATP [cytosol] + H2O [cytosol] + Protoheme [cytosol] → ADP [cytosol] + H+ [cytosol] + Protoheme [extracellular space] + Phosphate [cytosol] | several | 3.6.3.41 | cg1377 or cg1379 or cg1380 or cg1649 or cg1650 or cg1651 | -
L_phenylalanine reversible transport via proton symport | H+ [cytosol] + L_Phenylalanine [cytosol] → H+ [extracellular space] + L_Phenylalanine [extracellular space] | several | - | - | -
Pantothenate sodium symporter | Sodium [extracellular space] + (R)-Pantothenate [extracellular space] → Sodium [cytosol] + (R)-Pantothenate [cytosol] | several | - | - | - Closed in the default model.
Na+/Propionate symporter | Sodium [extracellular space] + Propionate (n-C3:0) [extracellular space] → Sodium [cytosol] + Propionate (n-C3:0) [cytosol] | several | - | cg1314 | - Closed in the default model.
L_proline transport via ABC system | ATP [cytosol] + H2O [cytosol] + L_Proline [extracellular space] → ADP [cytosol] + H+ [cytosol] + Phosphate [cytosol] + L_Proline [cytosol] | several | - | cg1608 | -
L_Prolinylglycine (Pro-Gly) transport via ABC system | ATP [cytosol] + H2O [cytosol] + L_Prolinylglycine [extracellular space] → ADP [cytosol] + H+ [cytosol] + Phosphate [cytosol] + L_Prolinylglycine [cytosol] | several | - | - | - Closed in the default model.
Na+/Proline_L symporter | Sodium [extracellular space] + L_Proline [extracellular space] → Sodium [cytosol] + L_Proline [cytosol] | several | - | cg1607 | -
pyridoxal import | Pyridoxal [extracellular space] → Pyridoxal [cytosol] | several | - | - | - Closed in the default model.
D_ribose transport via ABC system | ATP [cytosol] + H2O [cytosol] + D_Ribose [extracellular space] → ADP [cytosol] + H+ [cytosol] + Phosphate [cytosol] + D_Ribose [cytosol] | several | 3.6.3.17 | cg2843 or cg3748 or cg1413 | - Closed in the default model.
D_sorbitol transport via PEP:Pyr PTS | Phosphoenolpyruvate [cytosol] + D_Sorbitol [extracellular space] → Pyruvate [cytosol] + D_Sorbitol 6-phosphate [cytosol] | several | - | cg3365 | - Closed in the default model.
shikimate transport in via proton symport | H+ [extracellular space] + Shikimate [extracellular space] → H+ [cytosol] + Shikimate [cytosol] | several | - | - | - Closed in the default model.
PTS system, sucrose_Specific IIA component | Phosphoenolpyruvate [cytosol] + Sucrose [extracellular space] → Pyruvate [cytosol] + Sucrose 6-phosphate [cytosol] | several | - | cg3365 | - Closed in the default model.
thiamine transport via ABC system | ATP [cytosol] + H2O [cytosol] + Thiamin [extracellular space] → ADP [cytosol] + H+ [cytosol] + Phosphate [cytosol] + Thiamin [cytosol] | several | - | cg0508 | - Closed in the default model.
thymidine transport in via proton symport | H+ [extracellular space] + Thymidine [extracellular space] → H+ [cytosol] + Thymidine [cytosol] | several | - | - | -
trehalose transport via PEP:Pyr PTS | Phosphoenolpyruvate [cytosol] + Trehalose [extracellular space] → Pyruvate [cytosol] + alpha,alpha'-Trehalose 6-phosphate [cytosol] | several | 2.7.1.69 | cg3182 or cg3186 or cg2117 | - Closed in the default model.
L_tryptophan reversible transport via proton symport | H+ [cytosol] + L_Tryptophan [cytosol] → H+ [extracellular space] + L_Tryptophan [extracellular space] | several | - | cg1257 | -
L_tyrosine reversible transport via proton symport | H+ [extracellular space] + L_Tyrosine [extracellular space] ⇌ H+ [cytosol] + L_Tyrosine [cytosol] | several | - | - | -
uracil transport in via proton symport | H+ [extracellular space] + Uracil [extracellular space] → H+ [cytosol] + Uracil [cytosol] | several | - | cg0944 or cg2590 | -
Urea transport via facilitate diffusion | Urea [extracellular space] → Urea [cytosol] | several | - | cg0112 or cg0116 or cg0117 or cg0118 or cg0119 | - Closed in the default model.
uridine transport in via proton symport | H+ [extracellular space] + Uridine [extracellular space] → H+ [cytosol] + Uridine [cytosol] | several | - | - | -
L_valine transport via ABC system | ATP [cytosol] + H2O [cytosol] + L_Valine [extracellular space] → ADP [cytosol] + H+ [cytosol] + Phosphate [cytosol] + L_Valine [cytosol] | several | - | cg1061 or cg1062 or cg1063 or cg1064 or cg1066 | -
L_valine reversible transport via proton symport | H+ [extracellular space] + L_Valine [extracellular space] ⇌ H+ [cytosol] + L_Valine [cytosol] | several | - | cg2468 or cg2340 | -
Xanthosine transport via proton symport | H+ [cytosol] + Xanthosine [cytosol] → H+ [extracellular space] + Xanthosine [extracellular space] | several | - | - | -
D_xylose transport via ABC system | ATP [cytosol] + H2O [cytosol] + D_Xylose [extracellular space] → ADP [cytosol] + H+ [cytosol] + Phosphate [cytosol] + D_Xylose [cytosol] | several | - | cg1412 | - Closed in the default model.
L_xylulose transport in via proton symport | H+ [extracellular space] + L_Xylulose [extracellular space] → H+ [cytosol] + L_Xylulose [cytosol] | several | - | cg0147 | -
CO2 transporter via diffusion | CO2 [cytosol] → CO2 [extracellular space] | several | - | - | -
formate transport via proton symport (uptake only) | Formate [extracellular space] + H+ [extracellular space] → Formate [cytosol] + H+ [cytosol] | several | - | - | - Closed in the default model.
L_arabinose transport via ABC system | L_Arabinose [extracellular space] + ATP [cytosol] + H2O [cytosol] → ADP [cytosol] + L_Arabinose [cytosol] + H+ [cytosol] + Phosphate [cytosol] | several | 3.6.3.17 | cg0346 and cg0487 | -
L_arabinose transport via proton symport | L_Arabinose [extracellular space] + H+ [extracellular space] ⇌ L_Arabinose [cytosol] + H+ [cytosol] | several | - | cg1412 | -
L_arabinose transport via proton antiport | L_Arabinose [cytosol] + H+ [extracellular space] → L_Arabinose [extracellular space] + H+ [cytosol] | several | - | cg1412 | -
L_arginine transport via ABC system | L_Arginine [extracellular space] + ATP [cytosol] + H2O [cytosol] → ADP [cytosol] + L_Arginine [cytosol] + H+ [cytosol] + Phosphate [cytosol] | several | 3.6.3.21 | - | -
L_arginine transport out via proton antiport | L_Arginine [cytosol] + H+ [extracellular space] → L_Arginine [extracellular space] + H+ [cytosol] | several | - | - | -
arginine/ornithine antiporter | L_Arginine [extracellular space] + Ornithine [cytosol] → L_Arginine [cytosol] + Ornithine [extracellular space] | several | - | cg1105 | -
ornithine transport via ABC system | ATP [cytosol] + H2O [cytosol] + Ornithine [extracellular space] → ADP [cytosol] + H+ [cytosol] + Ornithine [cytosol] + Phosphate [cytosol] | several | 3.6.3.21 | - | -
putrescine/ornithine antiporter | Ornithine [extracellular space] + Putrescine [cytosol] → Ornithine [cytosol] + Putrescine [extracellular space] | several | - | - | -
putrescine transport in via proton symport | H+ [extracellular space] + Putrescine [extracellular space] → H+ [cytosol] + Putrescine [cytosol] | several | - | - | -
L_asparagine transport via ABC system | L_Asparagine [extracellular space] + ATP [cytosol] + H2O [cytosol] → ADP [cytosol] + L_Asparagine [cytosol] + H+ [cytosol] + Phosphate [cytosol] | several | - | - | -
L_asparagine reversible transport via proton symport | L_Asparagine [cytosol] + H+ [cytosol] → L_Asparagine [extracellular space] + H+ [extracellular space] | several | - | - | -
citrate transport out via proton antiport | Citrate [cytosol] + H+ [extracellular space] → Citrate [extracellular space] + H+ [cytosol] | several | - | - | -
Citrate transport via succinate antiport | Citrate [extracellular space] + Succinate [cytosol] → Citrate [cytosol] + Succinate [extracellular space] | several | - | cg0088 | -
succinate transport via proton symport (2 H) | 2 H+ [extracellular space] + Succinate [extracellular space] → 2 H+ [cytosol] + Succinate [cytosol] | several | - | - | -
succinate transport out via proton antiport | H+ [extracellular space] + Succinate [cytosol] → H+ [cytosol] + Succinate [extracellular space] | several | - | - | -
Succintate transport via proton symport (3 H) | 3 H+ [extracellular space] + Succinate [extracellular space] → 3 H+ [cytosol] + Succinate [cytosol] | several | - | - | -
L_carnitine transport via ABC system | ATP [cytosol] + L_Carnitine [extracellular space] + H2O [cytosol] → ADP [cytosol] + L_Carnitine [cytosol] + H+ [cytosol] + Phosphate [cytosol] | several | - | - | -
L_carnitine outward transport (H+ antiport) | L_Carnitine [cytosol] + H+ [cytosol] → L_Carnitine [extracellular space] + H+ [extracellular space] | several | - | - | -
L_carnitine/D_carnitine antiporter | D_Carnitine [cytosol] + L_Carnitine [extracellular space] → D_Carnitine [extracellular space] + L_Carnitine [cytosol] | several | - | - | -
D_carnitine transport via ABC system | ATP [cytosol] + D_Carnitine [extracellular space] + H2O [cytosol] → ADP [cytosol] + D_Carnitine [cytosol] + H+ [cytosol] + Phosphate [cytosol] | several | - | - | -
D_carnitine outward transport (H+ antiport) | D_Carnitine [extracellular space] + H+ [extracellular space] ⇌ D_Carnitine [cytosol] + H+ [cytosol] | several | - | - | -
crotonobetaine transport via ABC system | ATP [cytosol] + crotonobetaine [extracellular space] + H2O [cytosol] → ADP [cytosol] + crotonobetaine [cytosol] + H+ [cytosol] + Phosphate [cytosol] | several | - | - | -
cronobetaine outward transport (H+ antiport) | crotonobetaine [cytosol] + H+ [cytosol] → crotonobetaine [extracellular space] + H+ [extracellular space] | several | - | cg3395 | -
L_cysteine export via ABC system | ATP [cytosol] + L_Cysteine [cytosol] + H2O [cytosol] → ADP [cytosol] + L_Cysteine [extracellular space] + H+ [cytosol] + Phosphate [cytosol] | several | 3.6.3.21 | - | -
L_cysteine uptake via ABC system | ATP [cytosol] + L_Cysteine [extracellular space] + H2O [cytosol] → ADP [cytosol] + L_Cysteine [cytosol] + H+ [cytosol] + Phosphate [cytosol] | several | 3.6.3.21 | - | -
L_cysteine export via facilitated transport | L_Cysteine [cytosol] → L_Cysteine [extracellular space] | several | - | - | -
glutathione export via ABC system | ATP [cytosol] + Reduced glutathione [cytosol] + H2O [cytosol] → ADP [cytosol] + Reduced glutathione [extracellular space] + H+ [cytosol] + Phosphate [cytosol] | several | - | cg1298 and cg1299 | -
Reduced glutathione via ABC system | ATP [cytosol] + Reduced glutathione [extracellular space] + H2O [cytosol] → ADP [cytosol] + Reduced glutathione [cytosol] + H+ [cytosol] + Phosphate [cytosol] | several | - | - | -
guanine transport in via proton symport | Guanine [extracellular space] + H+ [extracellular space] → Guanine [cytosol] + H+ [cytosol] | several | - | - | -
Guanine transport via diffusion | Guanine [cytosol] → Guanine [extracellular space] | several | - | - | -
L_histidine transport via ABC system | ATP [cytosol] + H2O [cytosol] + L_Histidine [extracellular space] → ADP [cytosol] + H+ [cytosol] + L_Histidine [cytosol] + Phosphate [cytosol] | several | 3.6.3.21 | - | -
L_histidine reversible transport via proton symport | H+ [cytosol] + L_Histidine [cytosol] → H+ [extracellular space] + L_Histidine [extracellular space] | several | - | - | -
L_isoleucine transport via ABC system | ATP [cytosol] + H2O [cytosol] + L_Isoleucine [extracellular space] → ADP [cytosol] + H+ [cytosol] + L_Isoleucine [cytosol] + Phosphate [cytosol] | several | - | cg2468 or cg2340 | -
L_isoleucine reversible transport via proton symport | H+ [cytosol] + L_Isoleucine [cytosol] → H+ [extracellular space] + L_Isoleucine [extracellular space] | several | - | cg2468 or cg2340 | -
Indole transport via proton symport, irreversible | H+ [cytosol] + Indole [cytosol] → H+ [extracellular space] + Indole [extracellular space] | several | - | - | -
Indole transport via proton symport, reversible | H+ [extracellular space] + Indole [extracellular space] ⇌ H+ [cytosol] + Indole [cytosol] | several | - | - | -
L_leucine transport via ABC system | ATP [cytosol] + H2O [cytosol] + L_Leucine [extracellular space] → ADP [cytosol] + H+ [cytosol] + L_Leucine [cytosol] + Phosphate [cytosol] | several | - | cg2468 or cg2340 | -
L_leucine reversible transport via proton symport | H+ [cytosol] + L_Leucine [cytosol] → H+ [extracellular space] + L_Leucine [extracellular space] | several | - | cg0314 or cg0315 or cg2537 | -
L_lysine transport via ABC system | ATP [cytosol] + H2O [cytosol] + L_Lysine [extracellular space] → ADP [cytosol] + H+ [cytosol] + L_Lysine [cytosol] + Phosphate [cytosol] | several | 3.6.3.21 | cg1424 | -
L_lysine transport in via proton symport | H+ [extracellular space] + L_Lysine [extracellular space] ⇌ H+ [cytosol] + L_Lysine [cytosol] | several | - | cg1105 | -
L_lysine transport out via proton antiport | H+ [extracellular space] + L_Lysine [cytosol] → H+ [cytosol] + L_Lysine [extracellular space] | several | - | - | -
spermidine transport via ABC system | ATP [cytosol] + H2O [cytosol] + Spermidine [extracellular space] → ADP [cytosol] + H+ [cytosol] + Phosphate [cytosol] + Spermidine [cytosol] | several | 3.6.3.31 | cg0506 | -
spermidine transport out via proton antiport | H+ [extracellular space] + Spermidine [cytosol] → H+ [cytosol] + Spermidine [extracellular space] | several | - | - | -
L_threonine transport via ABC system | ATP [cytosol] + H2O [cytosol] + L_Threonine [extracellular space] → ADP [cytosol] + H+ [cytosol] + Phosphate [cytosol] + L_Threonine [cytosol] | several | - | - | -
L_threonine efflux transport via proton antiport | H+ [extracellular space] + L_Threonine [cytosol] → H+ [cytosol] + L_Threonine [extracellular space] | several | - | - | -
xanthine transport in via proton symport | H+ [extracellular space] + Xanthine [extracellular space] → H+ [cytosol] + Xanthine [cytosol] | several | - | cg0944 or cg2590 | -
xanthine reversible transport | Xanthine [cytosol] → Xanthine [extracellular space] | several | - | - | -

Subsystem: Transport, Inner Membrane